AGORA2 Escherichia coli E2348 69: Squalene and cholesterol synthesis
Organism: Escherichia coli E2348 69
4 reactions and 10 genes.

1. Diphosphomevalonate Decarboxylase, Cytosol
   (R)-5-Diphosphomevalonate + ATP -> ADP + Carbon dioxide + Isopentenyl diphosphate + hydrogenphosphate  (cytosol)
   Genes: WP_000137653.1
   MetaNetX MNXR68753

2. Isopentenyl-Diphosphate D-Isomerase, EC 5.3.3.2
   Isopentenyl diphosphate <-> Dimethylallyl diphosphate  (cytosol)
   Genes: L890_RS00720 or WP_001192787.1
   Rhea 23287; KEGG R01123; MetaNetX MNXR100796

3. (2E,6E)-farnesyl-diphosphate diphosphate-lyase(alpha-farnesene-forming)
   Farnesyl diphosphate <-> alpha-Farnesene + Diphosphate  (cytosol)
   Genes: L890_RS20405 or WP_000918470.1

4. Mevalonate Kinase (ATP) Cytosol
   ATP + (R)-mevalonate -> (R)-5-phosphonatomevalonate(3-) + ADP + proton  (cytosol)
   Genes: WP_000559088.1 or L890_RS16770 or WP_001219313.1 or WP_001274892.1 or L890_RS16060
   MetaNetX MNXR3507

Genes: WP_000137653.1, L890_RS20405, WP_000918470.1, L890_RS00720, WP_001192787.1, WP_000559088.1, L890_RS16770, WP_001219313.1, WP_001274892.1, L890_RS16060